Reactions with no subsystem in Homo sapiens (part 1 of 5)
Subsystem of ecModel_batch (SysBioChalmers/EnzymeConstrained_humanModels), a genome-scale metabolic model of Homo sapiens. It holds 1950 reactions and 1950 genes.

- 33.3559 prot_pool → prot_A1L3X0 in the extracellular. draw_prot_A1L3X0, encoded by ELOVL7.
- 84.456 prot_pool → prot_A2A3K4 in the extracellular. draw_prot_A2A3K4, encoded by PTPDC1.
- 41.9327 prot_pool → prot_A2RU49 in the extracellular. draw_prot_A2RU49, encoded by HYKK.
- 88.484 prot_pool → prot_A5YM72 in the extracellular. draw_prot_A5YM72, encoded by CARNS1.
- 32.3875 prot_pool → prot_B0YJ81 in the extracellular. draw_prot_B0YJ81, encoded by HACD1.
- 72.911 prot_pool → prot_O00116 in the extracellular. draw_prot_O00116, encoded by AGPS.
- 48.9419 prot_pool → prot_O00141 in the extracellular. draw_prot_O00141, encoded by SGK1.
- 31.0045 prot_pool → prot_O00142 in the extracellular. draw_prot_O00142, encoded by TK2.
- 41.7957 prot_pool → prot_O00154 in the extracellular. draw_prot_O00154, encoded by ACOT7.
- 23.7049 prot_pool → prot_O00217 in the extracellular. draw_prot_O00217, encoded by NDUFS8.
- 63.8876 prot_pool → prot_O00311 in the extracellular. draw_prot_O00311, encoded by CDC7.
- 119.478 prot_pool → prot_O00329 in the extracellular. draw_prot_O00329, encoded by PIK3CD.
- 34.8797 prot_pool → prot_O00338 in the extracellular. draw_prot_O00338, encoded by SULT1C2.
- 60.9083 prot_pool → prot_O00400 in the extracellular. draw_prot_O00400, encoded by SLC33A1.
- 105.716 prot_pool → prot_O00408 in the extracellular. draw_prot_O00408, encoded by PDE2A.
- 138.62 prot_pool → prot_O00411 in the extracellular. draw_prot_O00411, encoded by POLRMT.
- 81.8765 prot_pool → prot_O00429 in the extracellular. draw_prot_O00429, encoded by DNM1L.
- 190.678 prot_pool → prot_O00443 in the extracellular. draw_prot_O00443, encoded by PIK3C2A.
- 108.971 prot_pool → prot_O00444 in the extracellular. draw_prot_O00444, encoded by PLK4.
- 81.5447 prot_pool → prot_O00459 in the extracellular. draw_prot_O00459, encoded by PIK3R2.
- 100.894 prot_pool → prot_O00462 in the extracellular. draw_prot_O00462, encoded by MANBA.
- 9.36975 prot_pool → prot_O00483 in the extracellular. draw_prot_O00483, encoded by COXFA4.
- 48.1112 prot_pool → prot_O00506 in the extracellular. draw_prot_O00506, encoded by STK25.
- 35.1439 prot_pool → prot_O00743 in the extracellular. draw_prot_O00743, encoded by PPP6C.
- 20.6585 prot_pool → prot_O00746 in the extracellular. draw_prot_O00746, encoded by NME4.
- 61.8064 prot_pool → prot_O00748 in the extracellular. draw_prot_O00748, encoded by CES2.
- 184.766 prot_pool → prot_O00750 in the extracellular. draw_prot_O00750, encoded by PIK3C2B.
- 113.743 prot_pool → prot_O00754 in the extracellular. draw_prot_O00754, encoded by MAN2B1.
- 276.539 prot_pool → prot_O00763 in the extracellular. draw_prot_O00763, encoded by ACACB.
- 35.102 prot_pool → prot_O00764 in the extracellular. draw_prot_O00764, encoded by PDXK.
- 41.5222 prot_pool → prot_O00767 in the extracellular. draw_prot_O00767, encoded by SCD.
- 32.1557 prot_pool → prot_O14494 in the extracellular. draw_prot_O14494, encoded by PLPP1.
- 35.1157 prot_pool → prot_O14495 in the extracellular. draw_prot_O14495, encoded by PLPP3.
- 17.0429 prot_pool → prot_O14521 in the extracellular. draw_prot_O14521, encoded by SDHD.
- 17.4172 prot_pool → prot_O14561 in the extracellular. draw_prot_O14561, encoded by NDUFAB1.
- 231.429 prot_pool → prot_O14578 in the extracellular. draw_prot_O14578, encoded by CIT.
- 30.6638 prot_pool → prot_O14595 in the extracellular. draw_prot_O14595, encoded by CTDSP2.
- 17.1022 prot_pool → prot_O14684 in the extracellular. draw_prot_O14684, encoded by PTGES.
- 593.388 prot_pool → prot_O14686 in the extracellular. draw_prot_O14686, encoded by KMT2D.
- 59.0924 prot_pool → prot_O14730 in the extracellular. draw_prot_O14730, encoded by RIOK3.
- 31.3207 prot_pool → prot_O14732 in the extracellular. draw_prot_O14732, encoded by IMPA2.
- 47.4846 prot_pool → prot_O14733 in the extracellular. draw_prot_O14733, encoded by MAP2K7.
- 35.914 prot_pool → prot_O14734 in the extracellular. draw_prot_O14734, encoded by ACOT8.
- 23.5387 prot_pool → prot_O14735 in the extracellular. draw_prot_O14735, encoded by CDIPT.
- 54.4331 prot_pool → prot_O14757 in the extracellular. draw_prot_O14757, encoded by CHEK1.
- 66.5982 prot_pool → prot_O14772 in the extracellular. draw_prot_O14772, encoded by FPGT.
- 61.2474 prot_pool → prot_O14773 in the extracellular. draw_prot_O14773, encoded by TPP1.
- 35.7727 prot_pool → prot_O14792 in the extracellular. draw_prot_O14792, encoded by HS3ST1.
- 155.64 prot_pool → prot_O14802 in the extracellular. draw_prot_O14802, encoded by POLR3A.
- 38.5378 prot_pool → prot_O14832 in the extracellular. draw_prot_O14832, encoded by PHYH.
- 137.456 prot_pool → prot_O14841 in the extracellular. draw_prot_O14841, encoded by OPLAH.
- 16.5161 prot_pool → prot_O14880 in the extracellular. draw_prot_O14880, encoded by MGST3.
- 86.5632 prot_pool → prot_O14920 in the extracellular. draw_prot_O14920, encoded by IKBKB.
- 105.122 prot_pool → prot_O14936 in the extracellular. draw_prot_O14936, encoded by CASK.
- 105.986 prot_pool → prot_O14939 in the extracellular. draw_prot_O14939, encoded by PLD2.
- 9.90623 prot_pool → prot_O14949 in the extracellular. draw_prot_O14949, encoded by UQCRQ.
- 6.56958 prot_pool → prot_O14957 in the extracellular. draw_prot_O14957, encoded by UQCR11.
- 45.8089 prot_pool → prot_O14965 in the extracellular. draw_prot_O14965, encoded by AURKA.
- 70.3115 prot_pool → prot_O14975 in the extracellular. draw_prot_O14975, encoded by SLC27A2.
- 143.19 prot_pool → prot_O14976 in the extracellular. draw_prot_O14976, encoded by GAK.
- 284.376 prot_pool → prot_O15021 in the extracellular. draw_prot_O15021, encoded by MAST4.
- 186.033 prot_pool → prot_O15047 in the extracellular. draw_prot_O15047, encoded by SETD1A.
- 165.537 prot_pool → prot_O15056 in the extracellular. draw_prot_O15056, encoded by SYNJ2.
- 144.733 prot_pool → prot_O15067 in the extracellular. draw_prot_O15067, encoded by PFAS.
- 82.2232 prot_pool → prot_O15075 in the extracellular. draw_prot_O15075, encoded by DCLK1.
- 84.6389 prot_pool → prot_O15111 in the extracellular. draw_prot_O15111, encoded by CHUK.
- 30.9141 prot_pool → prot_O15120 in the extracellular. draw_prot_O15120, encoded by AGPAT2.
- 37.8657 prot_pool → prot_O15121 in the extracellular. draw_prot_O15121, encoded by DEGS1.
- 39.2494 prot_pool → prot_O15160 in the extracellular. draw_prot_O15160, encoded by POLR1C.
- 31.1284 prot_pool → prot_O15194 in the extracellular. draw_prot_O15194, encoded by CTDSPL.
- 25.7038 prot_pool → prot_O15217 in the extracellular. draw_prot_O15217, encoded by GSTA4.
- 77.1871 prot_pool → prot_O15228 in the extracellular. draw_prot_O15228, encoded by GNPAT.
- 8.0723 prot_pool → prot_O15239 in the extracellular. draw_prot_O15239, encoded by NDUFA1.
- 77.6285 prot_pool → prot_O15254 in the extracellular. draw_prot_O15254, encoded by ACOX3.
- 42.0892 prot_pool → prot_O15264 in the extracellular. draw_prot_O15264, encoded by MAPK13.
- 52.7434 prot_pool → prot_O15269 in the extracellular. draw_prot_O15269, encoded by SPTLC1.
- 62.9236 prot_pool → prot_O15270 in the extracellular. draw_prot_O15270, encoded by SPTLC2.
- 116.924 prot_pool → prot_O15294 in the extracellular. draw_prot_O15294, encoded by OGT.
- 66.6747 prot_pool → prot_O15297 in the extracellular. draw_prot_O15297, encoded by PPM1D.
- 28.0818 prot_pool → prot_O15305 in the extracellular. draw_prot_O15305, encoded by ENSG00000140650.
- 25.9141 prot_pool → prot_O15318 in the extracellular. draw_prot_O15318, encoded by POLR3G.
- 104.737 prot_pool → prot_O15327 in the extracellular. draw_prot_O15327, encoded by INPP4B.
- 9.37428 prot_pool → prot_O15342 in the extracellular. draw_prot_O15342, encoded by ATP6V0E1.
- 59.271 prot_pool → prot_O15355 in the extracellular. draw_prot_O15355, encoded by PPM1G.
- 138.598 prot_pool → prot_O15357 in the extracellular. draw_prot_O15357, encoded by INPPL1.
- 44.2874 prot_pool → prot_O15382 in the extracellular. draw_prot_O15382, encoded by BCAT2.
- 60.9013 prot_pool → prot_O15460 in the extracellular. draw_prot_O15460, encoded by P4HA2.
- 43.8944 prot_pool → prot_O15466 in the extracellular. draw_prot_O15466, encoded by ST8SIA5.
- 55.1834 prot_pool → prot_O15488 in the extracellular. draw_prot_O15488, encoded by GYG2.
- 22.4173 prot_pool → prot_O15498 in the extracellular. draw_prot_O15498, encoded by YKT6.
- 44.8712 prot_pool → prot_O15504 in the extracellular. draw_prot_O15504, encoded by NUP42.
- 16.3111 prot_pool → prot_O15514 in the extracellular. draw_prot_O15514, encoded by POLR2D.
- 56.5037 prot_pool → prot_O15528 in the extracellular. draw_prot_O15528, encoded by CYP27B1.
- 63.1512 prot_pool → prot_O15530 in the extracellular. draw_prot_O15530, encoded by PDPK1.
- 56.1982 prot_pool → prot_O43174 in the extracellular. draw_prot_O43174, encoded by CYP26A1.
- 56.65 prot_pool → prot_O43175 in the extracellular. draw_prot_O43175, encoded by PHGDH.
- 20.1078 prot_pool → prot_O43181 in the extracellular. draw_prot_O43181, encoded by NDUFS4.
- 69.4328 prot_pool → prot_O43187 in the extracellular. draw_prot_O43187, encoded by IRAK2.
- 70.8324 prot_pool → prot_O43252 in the extracellular. draw_prot_O43252, encoded by PAPSS1.
- 108.295 prot_pool → prot_O43283 in the extracellular. draw_prot_O43283, encoded by MAP3K13.
- 45.1181 prot_pool → prot_O43286 in the extracellular. draw_prot_O43286, encoded by B4GALT5.
- 67.6228 prot_pool → prot_O43292 in the extracellular. draw_prot_O43292, encoded by GPAA1.
- 52.5351 prot_pool → prot_O43293 in the extracellular. draw_prot_O43293, encoded by DAPK3.
- 130.614 prot_pool → prot_O43306 in the extracellular. draw_prot_O43306, encoded by ADCY6.
- 140.405 prot_pool → prot_O43314 in the extracellular. draw_prot_O43314, encoded by PPIP5K2.
- 67.1956 prot_pool → prot_O43318 in the extracellular. draw_prot_O43318, encoded by MAP3K7.
- 61.1945 prot_pool → prot_O43353 in the extracellular. draw_prot_O43353, encoded by RIPK2.
- 173.102 prot_pool → prot_O43426 in the extracellular. draw_prot_O43426, encoded by SYNJ1.
- 47.907 prot_pool → prot_O43463 in the extracellular. draw_prot_O43463, encoded by SUV39H1.
- 39.5887 prot_pool → prot_O43488 in the extracellular. draw_prot_O43488, encoded by AKR7A2.
- 47.1187 prot_pool → prot_O43505 in the extracellular. draw_prot_O43505, encoded by B4GAT1.
- 143.694 prot_pool → prot_O43520 in the extracellular. draw_prot_O43520, encoded by ATP8B1.
- 42.2064 prot_pool → prot_O43529 in the extracellular. draw_prot_O43529, encoded by CHST10.
- 39.4506 prot_pool → prot_O43570 in the extracellular. draw_prot_O43570, encoded by CA12.
- 21.7501 prot_pool → prot_O43674 in the extracellular. draw_prot_O43674, encoded by NDUFB5.
- 11.4018 prot_pool → prot_O43676 in the extracellular. draw_prot_O43676, encoded by NDUFB3.
- 8.73419 prot_pool → prot_O43677 in the extracellular. draw_prot_O43677, encoded by NDUFC1.
- 10.9215 prot_pool → prot_O43678 in the extracellular. draw_prot_O43678, encoded by NDUFA2.
- 122.374 prot_pool → prot_O43683 in the extracellular. draw_prot_O43683, encoded by BUB1.
- 32.5735 prot_pool → prot_O43688 in the extracellular. draw_prot_O43688, encoded by PLPP2.
- 24.2121 prot_pool → prot_O43708 in the extracellular. draw_prot_O43708, encoded by GSTZ1.
- 30.302 prot_pool → prot_O43741 in the extracellular. draw_prot_O43741, encoded by PRKAB2.
- 91.3508 prot_pool → prot_O43747 in the extracellular. draw_prot_O43747, encoded by AP1G1.
- 62.9423 prot_pool → prot_O43776 in the extracellular. draw_prot_O43776, encoded by NARS1.
- 65.7132 prot_pool → prot_O43781 in the extracellular. draw_prot_O43781, encoded by DYRK3.
- 46.5008 prot_pool → prot_O43820 in the extracellular. draw_prot_O43820, encoded by HYAL3.
- 28.3401 prot_pool → prot_O43822 in the extracellular. draw_prot_O43822, encoded by CFAP410.
- 42.1833 prot_pool → prot_O43837 in the extracellular. draw_prot_O43837, encoded by IDH3B.
- 58.9508 prot_pool → prot_O43865 in the extracellular. draw_prot_O43865, encoded by AHCYL1.
- 104.748 prot_pool → prot_O43909 in the extracellular. draw_prot_O43909, encoded by EXTL3.
- 12.5174 prot_pool → prot_O43920 in the extracellular. draw_prot_O43920, encoded by NDUFS5.
- 17.4198 prot_pool → prot_O43924 in the extracellular. draw_prot_O43924, encoded by PDE6D.
- 36.0191 prot_pool → prot_O60218 in the extracellular. draw_prot_O60218, encoded by AKR1B10.
- 340.171 prot_pool → prot_O60229 in the extracellular. draw_prot_O60229, encoded by KALRN.
- 48.2257 prot_pool → prot_O60243 in the extracellular. draw_prot_O60243, encoded by HS6ST1.
- 128.959 prot_pool → prot_O60266 in the extracellular. draw_prot_O60266, encoded by ADCY3.
- 74.3048 prot_pool → prot_O60285 in the extracellular. draw_prot_O60285, encoded by NUAK1.
- 143.137 prot_pool → prot_O60307 in the extracellular. draw_prot_O60307, encoded by MAST3.
- 73.2594 prot_pool → prot_O60331 in the extracellular. draw_prot_O60331, encoded by PIP5K1C.
- 184.671 prot_pool → prot_O60346 in the extracellular. draw_prot_O60346, encoded by PHLPP1.
- 51.9637 prot_pool → prot_O60427 in the extracellular. draw_prot_O60427, encoded by FADS1.
- 73.0028 prot_pool → prot_O60476 in the extracellular. draw_prot_O60476, encoded by MAN1A2.
- 79.1872 prot_pool → prot_O60488 in the extracellular. draw_prot_O60488, encoded by ACSL4.
- 398.732 prot_pool → prot_O60494 in the extracellular. draw_prot_O60494, encoded by CUBN.
- 150.699 prot_pool → prot_O60503 in the extracellular. draw_prot_O60503, encoded by ADCY9.
- 43.9278 prot_pool → prot_O60512 in the extracellular. draw_prot_O60512, encoded by B4GALT3.
- 40.0406 prot_pool → prot_O60513 in the extracellular. draw_prot_O60513, encoded by B4GALT4.
- 41.9492 prot_pool → prot_O60547 in the extracellular. draw_prot_O60547, encoded by GMDS.
- 119.544 prot_pool → prot_O60566 in the extracellular. draw_prot_O60566, encoded by BUB1B.
- 93.3032 prot_pool → prot_O60658 in the extracellular. draw_prot_O60658, encoded by PDE8A.
- 31.8269 prot_pool → prot_O60671 in the extracellular. draw_prot_O60671, encoded by RAD1.
- 352.773 prot_pool → prot_O60673 in the extracellular. draw_prot_O60673, encoded by REV3L.
- 130.672 prot_pool → prot_O60674 in the extracellular. draw_prot_O60674, encoded by JAK2.
- 55.0235 prot_pool → prot_O60701 in the extracellular. draw_prot_O60701, encoded by UGDH.
- 56.801 prot_pool → prot_O60729 in the extracellular. draw_prot_O60729, encoded by CDC14B.
- 89.9023 prot_pool → prot_O60733 in the extracellular. draw_prot_O60733, encoded by PLA2G6.
- 29.634 prot_pool → prot_O60762 in the extracellular. draw_prot_O60762, encoded by DPM1.
- 58.4762 prot_pool → prot_O60825 in the extracellular. draw_prot_O60825, encoded by PFKFB2.
- 47.6452 prot_pool → prot_O60906 in the extracellular. draw_prot_O60906, encoded by SMPD2.
- 41.972 prot_pool → prot_O60909 in the extracellular. draw_prot_O60909, encoded by B4GALT2.
- 37.3289 prot_pool → prot_O60911 in the extracellular. draw_prot_O60911, encoded by CTSV.
- 99.9958 prot_pool → prot_O75061 in the extracellular. draw_prot_O75061, encoded by DNAJC6.
- 46.4321 prot_pool → prot_O75063 in the extracellular. draw_prot_O75063, encoded by FAM20B.
- 83.6727 prot_pool → prot_O75106 in the extracellular. draw_prot_O75106, encoded by AOC2.
- 160.898 prot_pool → prot_O75116 in the extracellular. draw_prot_O75116, encoded by ROCK2.
- 206.945 prot_pool → prot_O75147 in the extracellular. draw_prot_O75147, encoded by OBSL1.
- 58.3817 prot_pool → prot_O75191 in the extracellular. draw_prot_O75191, encoded by XYLB.
- 28.353 prot_pool → prot_O75192 in the extracellular. draw_prot_O75192, encoded by PEX11A.
- 21.0074 prot_pool → prot_O75223 in the extracellular. draw_prot_O75223, encoded by GGCT.
- 23.5635 prot_pool → prot_O75251 in the extracellular. draw_prot_O75251, encoded by NDUFS7.
- 52.5453 prot_pool → prot_O75306 in the extracellular. draw_prot_O75306, encoded by NDUFS2.
- 38.9385 prot_pool → prot_O75319 in the extracellular. draw_prot_O75319, encoded by DUSP11.
- 13.7574 prot_pool → prot_O75348 in the extracellular. draw_prot_O75348, encoded by ATP6V1G1.
- 53.2456 prot_pool → prot_O75354 in the extracellular. draw_prot_O75354, encoded by ENTPD6.
- 59.1045 prot_pool → prot_O75355 in the extracellular. draw_prot_O75355, encoded by ENTPD3.
- 47.5167 prot_pool → prot_O75356 in the extracellular. draw_prot_O75356, encoded by ENTPD5.
- 19.5346 prot_pool → prot_O75365 in the extracellular. draw_prot_O75365, encoded by PTP4A3.
- 13.7114 prot_pool → prot_O75380 in the extracellular. draw_prot_O75380, encoded by NDUFS6.
- 112.631 prot_pool → prot_O75385 in the extracellular. draw_prot_O75385, encoded by ULK1.
- 51.712 prot_pool → prot_O75390 in the extracellular. draw_prot_O75390, encoded by CS.
- 21.1421 prot_pool → prot_O75414 in the extracellular. draw_prot_O75414, encoded by NME6.
- 289.617 prot_pool → prot_O75417 in the extracellular. draw_prot_O75417, encoded by POLQ.
- 6.96113 prot_pool → prot_O75438 in the extracellular. draw_prot_O75438, encoded by NDUFB1.
- 109.734 prot_pool → prot_O75460 in the extracellular. draw_prot_O75460, encoded by ERN1.
- 30.2412 prot_pool → prot_O75489 in the extracellular. draw_prot_O75489, encoded by NDUFS3.
- 71.8444 prot_pool → prot_O75509 in the extracellular. draw_prot_O75509, encoded by TNFRSF21.
- 43.5847 prot_pool → prot_O75521 in the extracellular. draw_prot_O75521, encoded by ECI2.
- 16.8708 prot_pool → prot_O75575 in the extracellular. draw_prot_O75575, encoded by CRCP.
- 89.8644 prot_pool → prot_O75582 in the extracellular. draw_prot_O75582, encoded by RPS6KA5.
- 45.2849 prot_pool → prot_O75600 in the extracellular. draw_prot_O75600, encoded by GCAT.
- 24.6695 prot_pool → prot_O75608 in the extracellular. draw_prot_O75608, encoded by LYPLA1.
- 85.6051 prot_pool → prot_O75676 in the extracellular. draw_prot_O75676, encoded by RPS6KA4.
- 52.6421 prot_pool → prot_O75688 in the extracellular. draw_prot_O75688, encoded by PPM1B.
- 155.198 prot_pool → prot_O75694 in the extracellular. draw_prot_O75694, encoded by NUP155.
- 34.6557 prot_pool → prot_O75716 in the extracellular. draw_prot_O75716, encoded by STK16.
- 39.5114 prot_pool → prot_O75752 in the extracellular. draw_prot_O75752, encoded by B3GALNT1.
- 30.85 prot_pool → prot_O75828 in the extracellular. draw_prot_O75828, encoded by CBR3.
- 35.3004 prot_pool → prot_O75845 in the extracellular. draw_prot_O75845, encoded by SC5D.
- 46.6587 prot_pool → prot_O75874 in the extracellular. draw_prot_O75874, encoded by IDH1.
- 55.278 prot_pool → prot_O75907 in the extracellular. draw_prot_O75907, encoded by DGAT1.
- 33.5481 prot_pool → prot_O75911 in the extracellular. draw_prot_O75911, encoded by DHRS3.
- 116.997 prot_pool → prot_O75912 in the extracellular. draw_prot_O75912, encoded by DGKI.
- 62.3091 prot_pool → prot_O75914 in the extracellular. draw_prot_O75914, encoded by PAK3.
- 44.7144 prot_pool → prot_O75936 in the extracellular. draw_prot_O75936, encoded by BBOX1.
- 18.491 prot_pool → prot_O75947 in the extracellular. draw_prot_O75947, encoded by ATP5PD.
- 346.897 prot_pool → prot_O75962 in the extracellular. draw_prot_O75962, encoded by TRIO.
- 11.4283 prot_pool → prot_O75964 in the extracellular. draw_prot_O75964, encoded by ATP5MG.
- 115.537 prot_pool → prot_O76039 in the extracellular. draw_prot_O76039, encoded by CDKL5.
- 46.4056 prot_pool → prot_O76062 in the extracellular. draw_prot_O76062, encoded by TM7SF2.
- 99.984 prot_pool → prot_O76074 in the extracellular. draw_prot_O76074, encoded by PDE5A.
- 68.4921 prot_pool → prot_O76083 in the extracellular. draw_prot_O76083, encoded by PDE9A.
- 37.1216 prot_pool → prot_O94766 in the extracellular. draw_prot_O94766, encoded by B3GAT3.
- 42.3437 prot_pool → prot_O94768 in the extracellular. draw_prot_O94768, encoded by STK17B.
- 9.31222 prot_pool → prot_O94777 in the extracellular. draw_prot_O94777, encoded by DPM2.
- 56.7233 prot_pool → prot_O94788 in the extracellular. draw_prot_O94788, encoded by ALDH1A2.
- 112.134 prot_pool → prot_O94804 in the extracellular. draw_prot_O94804, encoded by STK10.
- 100.47 prot_pool → prot_O94806 in the extracellular. draw_prot_O94806, encoded by PRKD3.
- 76.9298 prot_pool → prot_O94808 in the extracellular. draw_prot_O94808, encoded by GFPT2.
- 53.0563 prot_pool → prot_O94921 in the extracellular. draw_prot_O94921, encoded by CDK14.
- 70.1001 prot_pool → prot_O94923 in the extracellular. draw_prot_O94923, encoded by GLCE.
- 73.4605 prot_pool → prot_O94925 in the extracellular. draw_prot_O94925, encoded by GLS.
- 13.6929 prot_pool → prot_O95059 in the extracellular. draw_prot_O95059, encoded by RPP14.
- 15.489 prot_pool → prot_O95139 in the extracellular. draw_prot_O95139, encoded by NDUFB6.
- 9.27878 prot_pool → prot_O95167 in the extracellular. draw_prot_O95167, encoded by NDUFA3.
- 15.2085 prot_pool → prot_O95168 in the extracellular. draw_prot_O95168, encoded by NDUFB4.
- 21.7656 prot_pool → prot_O95169 in the extracellular. draw_prot_O95169, encoded by NDUFB8.
- 12.0583 prot_pool → prot_O95178 in the extracellular. draw_prot_O95178, encoded by NDUFB2.
- 27.2281 prot_pool → prot_O95292 in the extracellular. draw_prot_O95292, encoded by VAPB.
- 14.1874 prot_pool → prot_O95298 in the extracellular. draw_prot_O95298, encoded by NDUFC2.
- 40.7502 prot_pool → prot_O95299 in the extracellular. draw_prot_O95299, encoded by NDUFA10.
- 27.5467 prot_pool → prot_O95336 in the extracellular. draw_prot_O95336, encoded by PGLS.
- 69.5001 prot_pool → prot_O95340 in the extracellular. draw_prot_O95340, encoded by PAPSS2.
- 24.7368 prot_pool → prot_O95372 in the extracellular. draw_prot_O95372, encoded by LYPLA2.
- 142.595 prot_pool → prot_O95382 in the extracellular. draw_prot_O95382, encoded by MAP3K6.
- 59.8513 prot_pool → prot_O95394 in the extracellular. draw_prot_O95394, encoded by PGM3.
- 50.8631 prot_pool → prot_O95395 in the extracellular. draw_prot_O95395, encoded by GCNT3.
- 105.809 prot_pool → prot_O95427 in the extracellular. draw_prot_O95427, encoded by PIGN.
- 63.5232 prot_pool → prot_O95470 in the extracellular. draw_prot_O95470, encoded by SGPL1.
- 254.3 prot_pool → prot_O95477 in the extracellular. draw_prot_O95477, encoded by ABCA1.
- 88.8921 prot_pool → prot_O95479 in the extracellular. draw_prot_O95479, encoded by H6PD.
- 57.011 prot_pool → prot_O95497 in the extracellular. draw_prot_O95497, encoded by VNN1.
- 49.2278 prot_pool → prot_O95544 in the extracellular. draw_prot_O95544, encoded by NADK.
- 80.4192 prot_pool → prot_O95573 in the extracellular. draw_prot_O95573, encoded by ACSL3.
- 194.809 prot_pool → prot_O95602 in the extracellular. draw_prot_O95602, encoded by POLR1A.
- 13.6043 prot_pool → prot_O95670 in the extracellular. draw_prot_O95670, encoded by ATP6V1G2.
- 51.4174 prot_pool → prot_O95674 in the extracellular. draw_prot_O95674, encoded by CDS2.
- 58.0217 prot_pool → prot_O95747 in the extracellular. draw_prot_O95747, encoded by OXSR1.
- 34.8704 prot_pool → prot_O95749 in the extracellular. draw_prot_O95749, encoded by GGPS1.
- 142.1 prot_pool → prot_O95819 in the extracellular. draw_prot_O95819, encoded by MAP4K4.
- 55.0029 prot_pool → prot_O95822 in the extracellular. draw_prot_O95822, encoded by MLYCD.
- 126.869 prot_pool → prot_O95835 in the extracellular. draw_prot_O95835, encoded by LATS1.
- 24.1181 prot_pool → prot_O95848 in the extracellular. draw_prot_O95848, encoded by NUDT14.
- 33.392 prot_pool → prot_O95861 in the extracellular. draw_prot_O95861, encoded by BPNT1.
- 52.2587 prot_pool → prot_O95864 in the extracellular. draw_prot_O95864, encoded by FADS2.
- 19.4707 prot_pool → prot_O95989 in the extracellular. draw_prot_O95989, encoded by NUDT3.
- 31.7447 prot_pool → prot_O95992 in the extracellular. draw_prot_O95992, encoded by CH25H.
- 21.0991 prot_pool → prot_O95998 in the extracellular. draw_prot_O95998, encoded by IL18BP.
- 20.7765 prot_pool → prot_O96000 in the extracellular. draw_prot_O96000, encoded by NDUFB10.
- 45.3862 prot_pool → prot_O96009 in the extracellular. draw_prot_O96009, encoded by NAPSA.
- 64.0718 prot_pool → prot_O96013 in the extracellular. draw_prot_O96013, encoded by PAK4.
- 60.9142 prot_pool → prot_O96017 in the extracellular. draw_prot_O96017, encoded by CHEK2.
- 41.5366 prot_pool → prot_O96024 in the extracellular. draw_prot_O96024, encoded by B3GALT4.
- 152.257 prot_pool → prot_O96028 in the extracellular. draw_prot_O96028, encoded by NSD2.
- 42.7173 prot_pool → prot_P00156 in the extracellular. draw_prot_P00156, encoded by MT-CYB.
- 36.6884 prot_pool → prot_P00338 in the extracellular. draw_prot_P00338, encoded by LDHA.
- 61.3973 prot_pool → prot_P00367 in the extracellular. draw_prot_P00367, encoded by GLUD1.
- 21.4525 prot_pool → prot_P00374 in the extracellular. draw_prot_P00374, encoded by DHFR.
- 34.2347 prot_pool → prot_P00387 in the extracellular. draw_prot_P00387, encoded by CYB5R3.
- 56.2565 prot_pool → prot_P00390 in the extracellular. draw_prot_P00390, encoded by GSR.
- 57.0409 prot_pool → prot_P00395 in the extracellular. draw_prot_P00395, encoded by MT-CO1.
- 25.5648 prot_pool → prot_P00403 in the extracellular. draw_prot_P00403, encoded by MT-CO2.
- 29.9504 prot_pool → prot_P00414 in the extracellular. draw_prot_P00414, encoded by MT-CO3.
- 15.9355 prot_pool → prot_P00441 in the extracellular. draw_prot_P00441, encoded by SOD1.
- 32.1176 prot_pool → prot_P00491 in the extracellular. draw_prot_P00491, encoded by PNP.
- 24.5791 prot_pool → prot_P00492 in the extracellular. draw_prot_P00492, encoded by HPRT1.
- 47.5172 prot_pool → prot_P00505 in the extracellular. draw_prot_P00505, encoded by GOT2.
- 122.872 prot_pool → prot_P00519 in the extracellular. draw_prot_P00519, encoded by ABL1.
- 134.276 prot_pool → prot_P00533 in the extracellular. draw_prot_P00533, encoded by EGFR.
- 44.6142 prot_pool → prot_P00558 in the extracellular. draw_prot_P00558, encoded by PGK1.
- 21.6346 prot_pool → prot_P00568 in the extracellular. draw_prot_P00568, encoded by AK1.
- 40.764 prot_pool → prot_P00813 in the extracellular. draw_prot_P00813, encoded by ADA.
- 24.8171 prot_pool → prot_P00846 in the extracellular. draw_prot_P00846, encoded by MT-ATP6.
- 29.2457 prot_pool → prot_P00918 in the extracellular. draw_prot_P00918, encoded by CA2.
- 46.5298 prot_pool → prot_P00966 in the extracellular. draw_prot_P00966, encoded by ASS1.
- 52.9631 prot_pool → prot_P02774 in the extracellular. draw_prot_P02774, encoded by GC.
- 21.2254 prot_pool → prot_P02794 in the extracellular. draw_prot_P02794, encoded by FTH1.
- 35.6603 prot_pool → prot_P03886 in the extracellular. draw_prot_P03886, encoded by MT-ND1.
- 38.9607 prot_pool → prot_P03891 in the extracellular. draw_prot_P03891, encoded by MT-ND2.
- 13.186 prot_pool → prot_P03897 in the extracellular. draw_prot_P03897, encoded by MT-ND3.
- 10.7411 prot_pool → prot_P03901 in the extracellular. draw_prot_P03901, encoded by MT-ND4L.
- 51.5806 prot_pool → prot_P03905 in the extracellular. draw_prot_P03905, encoded by MT-ND4.
- 67.026 prot_pool → prot_P03915 in the extracellular. draw_prot_P03915, encoded by MT-ND5.
- 18.6219 prot_pool → prot_P03923 in the extracellular. draw_prot_P03923, encoded by MT-ND6.
- 7.9916 prot_pool → prot_P03928 in the extracellular. draw_prot_P03928, encoded by MT-ATP8.
- 97.4753 prot_pool → prot_P04035 in the extracellular. draw_prot_P04035, encoded by HMGCR.
- 59.7555 prot_pool → prot_P04040 in the extracellular. draw_prot_P04040, encoded by CAT.
- 73.051 prot_pool → prot_P04049 in the extracellular. draw_prot_P04049, encoded by RAF1.
- 59.7158 prot_pool → prot_P04062 in the extracellular. draw_prot_P04062, encoded by GBA1.
- 53.6883 prot_pool → prot_P04066 in the extracellular. draw_prot_P04066, encoded by FUCA1.
- 39.4196 prot_pool → prot_P04075 in the extracellular. draw_prot_P04075, encoded by ALDOA.
- 24.7218 prot_pool → prot_P04179 in the extracellular. draw_prot_P04179, encoded by SOD2.
- 49.5775 prot_pool → prot_P04180 in the extracellular. draw_prot_P04180, encoded by LCAT.
- 48.5343 prot_pool → prot_P04181 in the extracellular. draw_prot_P04181, encoded by OAT.
- 25.4685 prot_pool → prot_P04183 in the extracellular. draw_prot_P04183, encoded by TK1.
- 36.0528 prot_pool → prot_P04406 in the extracellular. draw_prot_P04406, encoded by GAPDH.
- 51.6576 prot_pool → prot_P04424 in the extracellular. draw_prot_P04424, encoded by ASL.
- 137.91 prot_pool → prot_P04626 in the extracellular. draw_prot_P04626, encoded by ERBB2.
- 58.1648 prot_pool → prot_P04798 in the extracellular. draw_prot_P04798, encoded by CYP1A1.
- 35.7157 prot_pool → prot_P04818 in the extracellular. draw_prot_P04818, encoded by TYMS.
- 68.5686 prot_pool → prot_P04843 in the extracellular. draw_prot_P04843, encoded by RPN1.
- 69.2832 prot_pool → prot_P04844 in the extracellular. draw_prot_P04844, encoded by RPN2.
- 56.3807 prot_pool → prot_P05091 in the extracellular. draw_prot_P05091, encoded by ALDH2.
- 80.0583 prot_pool → prot_P05165 in the extracellular. draw_prot_P05165, encoded by PCCA.
- 58.2152 prot_pool → prot_P05166 in the extracellular. draw_prot_P05166, encoded by PCCB.
- 58.2938 prot_pool → prot_P05177 in the extracellular. draw_prot_P05177, encoded by CYP1A2.
- 56.8484 prot_pool → prot_P05181 in the extracellular. draw_prot_P05181, encoded by CYP2E1.
- 57.9534 prot_pool → prot_P05187 in the extracellular. draw_prot_P05187, encoded by ALPP.
- 14.8578 prot_pool → prot_P05413 in the extracellular. draw_prot_P05413, encoded by FABP3.
- 44.3955 prot_pool → prot_P05423 in the extracellular. draw_prot_P05423, encoded by POLR3D.
- 14.2766 prot_pool → prot_P05496 in the extracellular. draw_prot_P05496, encoded by ATP5MC1.
- 40.7866 prot_pool → prot_P06132 in the extracellular. draw_prot_P06132, encoded by UROD.
- 60.5119 prot_pool → prot_P06133 in the extracellular. draw_prot_P06133, encoded by UGT2B4.
- 156.331 prot_pool → prot_P06213 in the extracellular. draw_prot_P06213, encoded by INSR.
- 60.7612 prot_pool → prot_P06241 in the extracellular. draw_prot_P06241, encoded by FYN.
- 68.4171 prot_pool → prot_P06276 in the extracellular. draw_prot_P06276, encoded by BCHE.
- 48.7665 prot_pool → prot_P06280 in the extracellular. draw_prot_P06280, encoded by GLA.
- 34.0951 prot_pool → prot_P06493 in the extracellular. draw_prot_P06493, encoded by CDK1.
- 56.5594 prot_pool → prot_P06576 in the extracellular. draw_prot_P06576, encoded by ATP5F1B.
- 47.1684 prot_pool → prot_P06733 in the extracellular. draw_prot_P06733, encoded by ENO1.
- 97.1475 prot_pool → prot_P06737 in the extracellular. draw_prot_P06737, encoded by PYGL.
- 63.1464 prot_pool → prot_P06744 in the extracellular. draw_prot_P06744, encoded by GPI.
- 38.1772 prot_pool → prot_P06746 in the extracellular. draw_prot_P06746, encoded by POLB.
- 60.7021 prot_pool → prot_P06865 in the extracellular. draw_prot_P06865, encoded by HEXA.
- 52.9482 prot_pool → prot_P07099 in the extracellular. draw_prot_P07099, encoded by EPHX1.
- 36.6381 prot_pool → prot_P07195 in the extracellular. draw_prot_P07195, encoded by LDHB.
- 22.088 prot_pool → prot_P07203 in the extracellular. draw_prot_P07203, encoded by GPX1.
- 11.2607 prot_pool → prot_P07311 in the extracellular. draw_prot_P07311, encoded by ACYP1.
- 107.983 prot_pool → prot_P07333 in the extracellular. draw_prot_P07333, encoded by CSF1R.
- 44.5518 prot_pool → prot_P07339 in the extracellular. draw_prot_P07339, encoded by CTSD.
- 58.1121 prot_pool → prot_P07602 in the extracellular. draw_prot_P07602, encoded by PSAP.
- 63.1107 prot_pool → prot_P07686 in the extracellular. draw_prot_P07686, encoded by HEXB.
- 37.5637 prot_pool → prot_P07711 in the extracellular. draw_prot_P07711, encoded by CTSL.
- 30.0049 prot_pool → prot_P07738 in the extracellular. draw_prot_P07738, encoded by BPGM.
- 19.6076 prot_pool → prot_P07741 in the extracellular. draw_prot_P07741, encoded by APRT.
- 170.589 prot_pool → prot_P07814 in the extracellular. draw_prot_P07814, encoded by EPRS1.
- 37.8212 prot_pool → prot_P07858 in the extracellular. draw_prot_P07858, encoded by CTSB.
- 43.3629 prot_pool → prot_P07902 in the extracellular. draw_prot_P07902, encoded by GALT.
- 10.7386 prot_pool → prot_P07919 in the extracellular. draw_prot_P07919, encoded by UQCRH.
- 60.8005 prot_pool → prot_P07947 in the extracellular. draw_prot_P07947, encoded by YES1.
- 58.5735 prot_pool → prot_P07948 in the extracellular. draw_prot_P07948, encoded by LYN.
- 54.6365 prot_pool → prot_P07954 in the extracellular. draw_prot_P07954, encoded by FH.
- 154.792 prot_pool → prot_P08069 in the extracellular. draw_prot_P08069, encoded by IGF1R.
- 74.7311 prot_pool → prot_P08236 in the extracellular. draw_prot_P08236, encoded by GUSB.
- 85.1817 prot_pool → prot_P08237 in the extracellular. draw_prot_P08237, encoded by PFKM.
- 64.3692 prot_pool → prot_P08243 in the extracellular. draw_prot_P08243, encoded by ASNS.
- 25.8508 prot_pool → prot_P08294 in the extracellular. draw_prot_P08294, encoded by SOD3.
- 39.3298 prot_pool → prot_P08397 in the extracellular. draw_prot_P08397, encoded by HMBS.
- 43.2953 prot_pool → prot_P08559 in the extracellular. draw_prot_P08559, encoded by PDHA1.
- 35.4219 prot_pool → prot_P08574 in the extracellular. draw_prot_P08574, encoded by CYC1.
- 155.54 prot_pool → prot_P08581 in the extracellular. draw_prot_P08581, encoded by MET.
- 57.3426 prot_pool → prot_P08684 in the extracellular. draw_prot_P08684, encoded by CYP3A4.
- 65.4917 prot_pool → prot_P08842 in the extracellular. draw_prot_P08842, encoded by STS.
- 47.2681 prot_pool → prot_P09104 in the extracellular. draw_prot_P09104, encoded by ENO2.
- 44.2917 prot_pool → prot_P09110 in the extracellular. draw_prot_P09110, encoded by ACAA1.
- 23.3556 prot_pool → prot_P09211 in the extracellular. draw_prot_P09211, encoded by GSTP1.
- 25.7893 prot_pool → prot_P09417 in the extracellular. draw_prot_P09417, encoded by QDPR.
- 36.8421 prot_pool → prot_P09467 in the extracellular. draw_prot_P09467, encoded by FBP1.
- 47.5781 prot_pool → prot_P09543 in the extracellular. draw_prot_P09543, encoded by CNP.
- 32.8183 prot_pool → prot_P09601 in the extracellular. draw_prot_P09601, encoded by HMOX1.
- 123.967 prot_pool → prot_P09619 in the extracellular. draw_prot_P09619, encoded by PDGFRB.
- 54.1766 prot_pool → prot_P09622 in the extracellular. draw_prot_P09622, encoded by DLD.
- 37.3932 prot_pool → prot_P09668 in the extracellular. draw_prot_P09668, encoded by CTSH.
- 8.78138 prot_pool → prot_P09669 in the extracellular. draw_prot_P09669, encoded by COX6C.
- 165.911 prot_pool → prot_P09884 in the extracellular. draw_prot_P09884, encoded by POLA1.
- 77.9824 prot_pool → prot_P09917 in the extracellular. draw_prot_P09917, encoded by ALOX5.
- 69.2845 prot_pool → prot_P09960 in the extracellular. draw_prot_P09960, encoded by LTA4H.
- 39.4555 prot_pool → prot_P09972 in the extracellular. draw_prot_P09972, encoded by ALDOC.
- 87.9771 prot_pool → prot_P0C869 in the extracellular. draw_prot_P0C869, encoded by PLA2G4B.
- 27.5068 prot_pool → prot_P0CG30 in the extracellular. draw_prot_P0CG30, encoded by GSTT2B.
- 34.1959 prot_pool → prot_P0DMM9 in the extracellular. draw_prot_P0DMM9, encoded by SULT1A3.
- 34.1959 prot_pool → prot_P0DMN0 in the extracellular. draw_prot_P0DMN0, encoded by SULT1A4.
- 16.8374 prot_pool → prot_P0DP23 in the extracellular. draw_prot_P0DP23, encoded by CALM1.
- 16.8374 prot_pool → prot_P0DP24 in the extracellular. draw_prot_P0DP24, encoded by CALM2.
- 16.8374 prot_pool → prot_P0DP25 in the extracellular. draw_prot_P0DP25, encoded by CALM3.
- 7.57906 prot_pool → prot_P10176 in the extracellular. draw_prot_P10176, encoded by COX8A.
- 105.323 prot_pool → prot_P10253 in the extracellular. draw_prot_P10253, encoded by GAA.
- 67.5849 prot_pool → prot_P10398 in the extracellular. draw_prot_P10398, encoded by ARAF.
- 68.9962 prot_pool → prot_P10515 in the extracellular. draw_prot_P10515, encoded by DLAT.
- 212.877 prot_pool → prot_P10586 in the extracellular. draw_prot_P10586, encoded by PTPRF.
- 11.7373 prot_pool → prot_P10599 in the extracellular. draw_prot_P10599, encoded by TXN.
- 13.6956 prot_pool → prot_P10606 in the extracellular. draw_prot_P10606, encoded by COX5B.